A KEGG organism pathway
Organism: Francisella tularensis subsp. holarctica LVS (Prokaryotes > Bacteria > other Gammaproteobacteria > Francisella)
The steps and any description are KEGG's general ones. This genome's genes are matched to them by orthology.

Interactions and regulation (reference wiring, genes placed by orthology)
  Key: -> activation, -| inhibition, => induced expression, =| repressed expression, --- binding, -+- dissociation, ..> indirect effect, -/- lost interaction, ... state change.
  FTL_1671 [acrA] --- FTL_1672 [acrB]
  the complex of FTL_1671 [acrA] + FTL_1672 [acrB] --- FTL_1865 [tolC]
  FTL_0539 [lpxA] -> KDO2-lipid A

Genes
  FTL_1671: Efflux protein, RND family, MFP subunit [K03585]
  FTL_1672: Transporter AcrB/AcrD/AcrF family [K18138]
  FTL_1865: outer membrane protein tolC precursor [K12340]
  FTL_0539: Acyl-(acyl-carrier-protein)--UDP-N-acetylglucosamine O-acyltransferase [K00677; EC 2.3.1.129]

This pathway is Cationic antimicrobial peptide (CAMP) resistance - Francisella tularensis subsp. holarctica LVS.
KEGG pathway ftl01503
Class: Human Diseases > Drug resistance: antimicrobial
